Streptomycin biosynthesis in Fusobacterium nucleatum
Subsystem of 155615.5 (emmamglass/PATHGENN), a genome-scale metabolic model of Fusobacterium nucleatum. It holds 6 reactions and 10 genes.
The model file names no subsystems; reactions are grouped by the subsystem or pathway that their identifiers have in BiGG, VMH, KEGG or MetaCyc, so a group may be only a fragment of its pathway.
Gene identifiers with a prefix, such as arf:AR1Y2_0317, appear to be sequence matches in KEGG and can belong to other species.

- L-Inositol + NAD <=> 2-Inosose + NADH + H+ in the cytosol. myo-Inositol:NAD+ 2-oxidoreductase (EC 1.1.1.18), encoded by arf:AR1Y2_0317.
- D-Glucose + ATP <=> D-glucose-6-phosphate + ADP + H+ in the cytosol. Hexokinase (EC 2.7.1.1, 2.7.1.2), encoded by myl:C3E77_01360 or fnc:HMPREF0946_00610 or bpw:WESB_1395 or fmo:C4N19_01680.
- TTP + Glucose-1-phosphate <=> PPi + dTDPglucose in the cytosol. Dttp:Alpha-D-Glucose-1-Phosphate Thymidylyltransferase (EC 2.7.7.24), encoded by fhw:RN87_00890.
- dTDPglucose => dTDP-4-oxo-6-deoxy-D-glucose + H2O in the cytosol. Dtdp-Glucose 4,6-Dehydratase (EC 4.2.1.46), encoded by fnu:FN1299 or fnc:HMPREF0946_01277.
- dTDP-4-oxo-6-deoxy-D-glucose <=> dTDP-4-oxo-L-rhamnose in the cytosol. dTDP-4-dehydro-6-deoxy-D-glucose 3,5-epimerase (EC 5.1.3.13), encoded by fnc:HMPREF0946_01297.
- dTDP-4-oxo-L-rhamnose + NADPH + H+ <=> dTDP-rhamnose + NADP in the cytosol. Dtdp-4-Dehydrorhamnose Reductase (EC 1.1.1.133), encoded by fnt:HMPREF0405_00101.

Genes: arf:AR1Y2_0317, myl:C3E77_01360, fnc:HMPREF0946_00610, bpw:WESB_1395, fmo:C4N19_01680, fnu:FN1299, fnc:HMPREF0946_01277, fnt:HMPREF0405_00101, fnc:HMPREF0946_01297, fhw:RN87_00890